NT5006 (franciscozorrilla/melanie_screen_GEMs): Coenzymes and prosthetic groups
Organism: an organism or community that the file does not name
3 reactions and 1 gene.
The model file names no subsystems; reactions are grouped by the subsystem or pathway that their identifiers have in BiGG, VMH, KEGG or MetaCyc, so a group may be only a fragment of its pathway.

- 2 S-Adenosyl-L-methionine + Uroporphyrinogen III → 2 S-Adenosyl-L-homocysteine + 2 H+ + Dihydrosirohydrochlorin in the cytosol. Uroporphyrinogen methyltransferase (EC 2.1.1.107), encoded by NZ_CP068170_1_2485.
- NAD+ + Dihydrosirohydrochlorin → H+ + NADH + Sirohydrochlorin in the cytosol. Sirohydrochlorin dehydrogenase  NAD (EC 1.3.1.76), no gene assigned.
- Fe2+ + Sirohydrochlorin → 2 H+ + Siroheme in the cytosol. Sirohydrochlorin ferrochetalase (EC 4.99.1.4), no gene assigned.